One subsystem of The Consensus Genome-Scale Metabolic Model of Yeast (hongzhonglu/digital_cell_course), a genome-scale metabolic model of Saccharomyces cerevisiae S288C: 21 reactions and 10 genes.

- 2-oxobutanoate + H+ + pyruvate → (S)-2-acetyl-2-hydroxybutanoate + CO2 in the mitochondrion. 2-aceto-2-hydroxybutanoate synthase (EC 2.2.1.6), encoded by (ILV6 and ILV2) or ILV2. PMID 8972574. KEGG R08648; MetaNetX MNXR95260.
- (S)-2-acetyl-2-hydroxybutanoate + H+ + NADPH → (2R,3R)-2,3-dihydroxy-3-methylpentanoate + NADP(+) in the mitochondrion. ketol-acid reductoisomerase (2-aceto-2-hydroxybutanoate) (EC 1.1.1.86), encoded by ILV5. PMID 3027658. MetaNetX MNXR100902.
- (2R,3R)-2,3-dihydroxy-3-methylpentanoate → (S)-3-methyl-2-oxopentanoate + H2O in the mitochondrion. dihydroxy-acid dehydratase (2,3-dihydroxy-3-methylpentanoate) (EC 4.2.1.9), encoded by ILV3. PMID 14576278. KEGG R05070; MetaNetX MNXR97359.
- 2-oxoglutarate + L-isoleucine ⇌ (S)-3-methyl-2-oxopentanoate + L-glutamate in the mitochondrion. isoleucine transaminase (EC 2.6.1.42), encoded by BAT1. PMID 8798704. KEGG R02199; MetaNetX MNXR96228.
- 2-oxoglutarate + L-leucine ⇌ 4-methyl-2-oxopentanoate + L-glutamate in the mitochondrion. leucine transaminase (EC 2.6.1.42), encoded by BAT1. PMID 8798704. KEGG R01090; MetaNetX MNXR96229.
- 2-oxoglutarate + L-valine ⇌ 3-methyl-2-oxobutanoate + L-glutamate in the mitochondrion. valine transaminase, mitochondiral (EC 2.6.1.42), encoded by BAT1. PMID 9748245. KEGG R01214; MetaNetX MNXR96230.
- 3-methyl-2-oxobutanoate + acetyl-CoA + H2O → 2-isopropylmalate + CoA + H+ in the mitochondrion. 2-isopropylmalate synthase (EC 2.3.3.13), encoded by LEU4. PMID 6090272. KEGG R01213; MetaNetX MNXR100879.
- (2S)-2-isopropyl-3-oxosuccinate + H+ → 4-methyl-2-oxopentanoate + CO2 in the mitochondrion. 2-oxo-4-methyl-3-carboxypentanoate decarboxylation (EC 2.6.1.42), no gene assigned. KEGG R01652; MetaNetX MNXR102180.
- (2R,3S)-3-isopropylmalate ⇌ 2-isopropylmaleic acid + H2O in the cytoplasm. 3-isopropylmalate dehydratase (EC 4.2.1.33), encoded by LEU1. PMID 3071717. KEGG R04001; MetaNetX MNXR100827.
- 2-isopropylmaleic acid + H2O ⇌ 2-isopropylmalate in the cytoplasm. 2-isopropylmalate hydratase (EC 4.2.1.33), encoded by LEU1. PMID 3071717. KEGG R03968; MetaNetX MNXR100826.
- (2R,3S)-3-isopropylmalate + NAD → (2S)-2-isopropyl-3-oxosuccinate + H+ + NADH in the cytoplasm. 3-isopropylmalate dehydrogenase (EC 1.1.1.85), encoded by LEU2. PMID 6297759. KEGG R04426; MetaNetX MNXR100878.
- (2S)-2-isopropyl-3-oxosuccinate + H+ → 4-methyl-2-oxopentanoate + CO2 in the cytoplasm. 2-oxo-4-methyl-3-carboxypentanoate decarboxylation (EC 2.6.1.42), no gene assigned. KEGG R01652; MetaNetX MNXR102180.
- 2-oxoglutarate + L-leucine ⇌ 4-methyl-2-oxopentanoate + L-glutamate in the cytoplasm. leucine transaminase (EC 2.6.1.42), encoded by BAT2. PMID 9748245. KEGG R01090; MetaNetX MNXR96229.
- 2-oxoglutarate + L-isoleucine ⇌ (S)-3-methyl-2-oxopentanoate + L-glutamate in the cytoplasm. isoleucine transaminase (EC 2.6.1.42), encoded by BAT2. PMID 8798704. KEGG R02199; MetaNetX MNXR96228.
- 2-oxoglutarate + L-valine ⇌ 3-methyl-2-oxobutanoate + L-glutamate in the cytoplasm. valine transaminase (EC 2.6.1.42), encoded by BAT2. PMID 9748245. KEGG R01214; MetaNetX MNXR96230.
- H+ + 2 pyruvate → 2-acetyllactic acid + CO2 in the mitochondrion. acetolactate synthase (EC 2.2.1.6), encoded by (ILV6 and ILV2) or ILV2. PMID 8972574. KEGG R00006; MetaNetX MNXR106335.
- 2-acetyllactic acid + H+ + NADPH → (R)-2,3-dihydroxy-3-methylbutanoate + NADP(+) in the mitochondrion. acetohydroxy acid isomeroreductase (EC 1.1.1.86), encoded by ILV5. PMID 8972574.
- (R)-2,3-dihydroxy-3-methylbutanoate → 3-methyl-2-oxobutanoate + H2O in the mitochondrion. dihydroxy-acid dehydratase (2,3-dihydroxy-3-methylbutanoate) (EC 4.2.1.9), encoded by ILV3. PMID 14576278. KEGG R04441; MetaNetX MNXR97358.
- H2O + 3-hydroxy-2-methylpropanoyl-CoA → CoA + H+ + 3-hydroxy-2-methylpropanoate in the mitochondrion. 3-Hydroxy-2-methylpropanoyl-CoA hydrolase (EC 3.1.2.4), encoded by EHD3. KEGG R03352; MetaNetX MNXR108112. added after new annotation (PR #142) | rxnDirection curated (PR #227)
- NAD + (2R,3S)-3-methylmalate → 2-oxobutanoate + CO2 + NADH in the cytoplasm. (2R,3S)-3-methylmalate:NAD+ oxidoreductase (EC 1.1.1.-, 1.1.1.85), no gene assigned. KEGG R00994; MetaNetX MNXR106779. metabolites observed in metabolomics data (PR #156)
- H2O + 3-hydroxyisobutyryl-CoA ⇌ CoA + H+ + 3-hydroxyisobutyrate in the mitochondrion. (S)-3-hydroxyisobutyryl-CoA hydrolase (EC 3.1.2.4), encoded by EHD3. Rhea 31251; KEGG R05064; MetaNetX MNXR190062. New rxns from databases curation (PR #304)

Genes: ILV6, ILV2, LEU1, LEU4, LEU2, ILV5, ILV3, BAT2, BAT1, EHD3

Subsystem: Valine, leucine and isoleucine metabolism